gimme_output (diCenzo-GC/Tn-Core): Lysine biosynthesis
Organism: an organism or community that the file does not name
8 reactions and 7 genes.
The model file names no subsystems; reactions are grouped by the subsystem or pathway that their identifiers have in BiGG, VMH, KEGG or MetaCyc, so a group may be only a fragment of its pathway.

reaction | equation | compartment | EC | gene rule | PMID
rxn03031_c0: Succinyl-CoA:2,3,4,5-tetrahydropyridine-2,6-dicarboxylate | H2O + Succinyl-CoA + tetrahydrodipicolinate <-> CoA + N-Succinyl-L-2-amino-6-oxopimelate | cytosol | 2.3.1.117 | smc01732 | -
rxn03087_c0: N-Succinyl-L-2,6-diaminoheptanedioate:2-ocoglytarate | L-Glutamate + N-Succinyl-L-2-amino-6-oxopimelate -> 2-Oxoglutarate + N-Succinyl-L-2,6-diaminopimelate | cytosol | 2.6.1.17 | unknown gene | -
rxn01973_c0: N-Succinyl-LL-2,6-diaminoheptanedioate amidohydrolase | H2O + N-Succinyl-L-2,6-diaminopimelate <-> Succinate + LL-2,6-Diaminopimelate | cytosol | 3.5.1.18 | smc01096 | -
rxn01974_c0: LL-2,6-Diaminoheptanedioate 2-epimerase | LL-2,6-Diaminopimelate <-> meso-2,6-Diaminopimelate | cytosol | 5.1.1.7 | smc03856 | -
rxn02011_c0: UDP-N-acetylmuramoyl-L-alanyl-D-glutamate:meso-2,6- | ATP + meso-2,6-Diaminopimelate + UDP-N-acetylmuramoyl-L-alanyl-D-glutamate -> H+ + ADP + Phosphate + UDP-N-acetylmuramoyl-L-alanyl-D-gamma-glutamyl-meso-2-6-diaminopimelate | cytosol | 6.3.2.13 | smc01861 | -
rxn03164_c0: UDP-N-acetylmuramoyl-L-alanyl-D-glutamyl-meso-2,6- | ATP + UDP-N-acetylmuramoyl-L-alanyl-D-gamma-glutamyl-meso-2-6-diaminopimelate + Ala-Ala -> H+ + ADP + Phosphate + UDP-N-acetylmuramoyl-L-alanyl-D-glutamyl-6-carboxy-L-lysyl-D-alanyl- D-alanine | cytosol | 6.3.2.10, 6.3.2.15 | smc01862 | -
rxn00313_c0: meso-2,6-Diaminoheptanedioate carboxy-lyase | H+ + meso-2,6-Diaminopimelate -> CO2 + L-Lysine | cytosol | 4.1.1.20 | smc00723 | -
rxn02929_c0: 2,3,4,5-Tetrahydrodipicolinate:NADP+ oxidoreductase | NADP + tetrahydrodipicolinate <-> H+ + NADPH + Dihydrodipicolinate | cytosol | 1.3.1.26 | smc02837 | -

Genes: smc01862, smc03856, smc01096, smc01861, smc00723, smc01732, smc02837